Pathway: Biosynthesis of secondary metabolites - Bacillus thuringiensis YWC2-8 (part 1 of 2)
KEGG pathway bthy01110
Organism: Bacillus thuringiensis YWC2-8 (Prokaryotes > Bacteria > Bacilli > Bacillus)
Derived from the reference map by orthology, which does not show that the pathway is active here.
Only part of this genome's gene assignments is listed here.
Class: Pathway map

[Valine/isoleucine biosynthesis, pyruvate => valine / 2-oxobutanoate => isoleucine (module M00019, complete in this genome)]
1) Pyruvate <=> (S)-2-Acetolactate. (S)-2-Acetolactate + CO2 <=> 2 Pyruvate (R00226, EC 2.2.1.6). Catalysed by acetolactate synthase I/II/III large subunit: AQ980_20865, AQ980_22820, AQ980_25910; acetolactate synthase I/III small subunit: AQ980_20860, AQ980_22815.
2) (S)-2-Acetolactate <=> 3-Hydroxy-3-methyl-2-oxobutanoic acid (R05071, EC 1.1.1.86). Catalysed by ketol-acid reductoisomerase: AQ980_20855, AQ980_22810.
3) 3-Hydroxy-3-methyl-2-oxobutanoic acid <=> (R)-2,3-Dihydroxy-3-methylbutanoate. (R)-2,3-Dihydroxy-3-methylbutanoate + NADP+ <=> 3-Hydroxy-3-methyl-2-oxobutanoic acid + NADPH + H+ (R04440, EC 1.1.1.86). Catalysed by ketol-acid reductoisomerase: AQ980_20855, AQ980_22810.
- Alternative to steps 2-3: (S)-2-Acetolactate => (R)-2,3-Dihydroxy-3-methylbutanoate. (R)-2,3-Dihydroxy-3-methylbutanoate + NADP+ <=> (S)-2-Acetolactate + NADPH + H+ (R04439, EC 1.1.1.86). Catalysed by ketol-acid reductoisomerase: AQ980_20855, AQ980_22810.
4) (R)-2,3-Dihydroxy-3-methylbutanoate <=> 3-Methyl-2-oxobutanoic acid. (R)-2,3-Dihydroxy-3-methylbutanoate <=> 3-Methyl-2-oxobutanoic acid + H2O (R04441, EC 4.2.1.9). Catalysed by dihydroxy-acid dehydratase: AQ980_20850.
5) 3-Methyl-2-oxobutanoic acid <=> L-Valine. L-Valine + 2-Oxoglutarate <=> 3-Methyl-2-oxobutanoic acid + L-Glutamate (R01214, EC 2.6.1.42). Catalysed by branched-chain amino acid aminotransferase: AQ980_20870, AQ980_22825.
6) New starting compound: 2-Oxobutanoate <=> (S)-2-Aceto-2-hydroxybutanoate. Pyruvate + 2-Oxobutanoate <=> (S)-2-Aceto-2-hydroxybutanoate + CO2 (R08648, EC 2.2.1.6). Catalysed by acetolactate synthase I/II/III large subunit: AQ980_20865, AQ980_22820, AQ980_25910; acetolactate synthase I/III small subunit: AQ980_20860, AQ980_22815.
7) (S)-2-Aceto-2-hydroxybutanoate <=> (R)-3-Hydroxy-3-methyl-2-oxopentanoate (R05069, EC 1.1.1.86). Catalysed by ketol-acid reductoisomerase: AQ980_20855, AQ980_22810.
8) (R)-3-Hydroxy-3-methyl-2-oxopentanoate <=> (R)-2,3-Dihydroxy-3-methylpentanoate. (R)-2,3-Dihydroxy-3-methylpentanoate + NADP+ <=> (R)-3-Hydroxy-3-methyl-2-oxopentanoate + NADPH + H+ (R05068, EC 1.1.1.86). Catalysed by ketol-acid reductoisomerase: AQ980_20855, AQ980_22810.
9) (R)-2,3-Dihydroxy-3-methylpentanoate <=> (S)-3-Methyl-2-oxopentanoic acid. (R)-2,3-Dihydroxy-3-methylpentanoate <=> (S)-3-Methyl-2-oxopentanoic acid + H2O (R05070, EC 4.2.1.9). Catalysed by dihydroxy-acid dehydratase: AQ980_20850.
10) (S)-3-Methyl-2-oxopentanoic acid <=> L-Isoleucine. L-Isoleucine + 2-Oxoglutarate <=> (S)-3-Methyl-2-oxopentanoic acid + L-Glutamate (R02199, EC 2.6.1.42). Catalysed by branched-chain amino acid aminotransferase: AQ980_20870, AQ980_22825.

[Lysine biosynthesis, DAP aminotransferase pathway, aspartate => lysine (module M00527, complete in this genome)]
1) L-Aspartate <=> 4-Phospho-L-aspartate. ATP + L-Aspartate <=> ADP + 4-Phospho-L-aspartate (R00480, EC 2.7.2.4). Catalysed by aspartate kinase: AQ980_10930, AQ980_21005.
2) 4-Phospho-L-aspartate <=> L-Aspartate 4-semialdehyde. L-Aspartate 4-semialdehyde + Orthophosphate + NADP+ <=> 4-Phospho-L-aspartate + NADPH + H+ (R02291, EC 1.2.1.11). Catalysed by aspartate-semialdehyde dehydrogenase: AQ980_10925, AQ980_17830.
3) L-Aspartate 4-semialdehyde <=> (2S,4S)-4-Hydroxy-2,3,4,5-tetrahydrodipicolinate. L-Aspartate 4-semialdehyde + Pyruvate <=> (2S,4S)-4-Hydroxy-2,3,4,5-tetrahydrodipicolinate + H2O (R10147, EC 4.3.3.7). Catalysed by 4-hydroxy-tetrahydrodipicolinate synthase: AQ980_15430.
4) (2S,4S)-4-Hydroxy-2,3,4,5-tetrahydrodipicolinate <=> 2,3,4,5-Tetrahydrodipicolinate. 2,3,4,5-Tetrahydrodipicolinate + NAD+ + H2O <=> (2S,4S)-4-Hydroxy-2,3,4,5-tetrahydrodipicolinate + NADH + H+ (R04198, EC 1.17.1.8). Catalysed by 4-hydroxy-tetrahydrodipicolinate reductase: AQ980_22130. Alternatively: 2,3,4,5-Tetrahydrodipicolinate + NADP+ + H2O <=> (2S,4S)-4-Hydroxy-2,3,4,5-tetrahydrodipicolinate + NADPH + H+ (R04199, EC 1.17.1.8). Catalysed by 4-hydroxy-tetrahydrodipicolinate reductase: AQ980_22130.
5) 2,3,4,5-Tetrahydrodipicolinate <=> LL-2,6-Diaminoheptanedioate. LL-2,6-Diaminoheptanedioate + 2-Oxoglutarate <=> 2,3,4,5-Tetrahydrodipicolinate + L-Glutamate + H2O (R07613, EC 2.6.1.83). Catalysed by LL-diaminopimelate aminotransferase: AQ980_15750.
6) LL-2,6-Diaminoheptanedioate <=> meso-2,6-Diaminoheptanedioate. Reaction R02735.
7) meso-2,6-Diaminoheptanedioate <=> L-Lysine. meso-2,6-Diaminoheptanedioate <=> L-Lysine + CO2 (R00451, EC 4.1.1.20). Catalysed by diaminopimelate decarboxylase: AQ980_22710.

[Shikimate pathway, phosphoenolpyruvate + erythrose-4P => chorismate (module M00022, complete in this genome)]
1) Phosphoenolpyruvate + D-Erythrose 4-phosphate <=> 2-Dehydro-3-deoxy-D-arabino-heptonate 7-phosphate. Phosphoenolpyruvate + D-Erythrose 4-phosphate + H2O <=> 2-Dehydro-3-deoxy-D-arabino-heptonate 7-phosphate + Orthophosphate (R01826, EC 2.5.1.54). Catalysed by 3-deoxy-7-phosphoheptulonate synthase / chorismate mutase: AQ980_06440, AQ980_16005.
2) 2-Dehydro-3-deoxy-D-arabino-heptonate 7-phosphate <=> 3-Dehydroquinate. 2-Dehydro-3-deoxy-D-arabino-heptonate 7-phosphate <=> 3-Dehydroquinate + Orthophosphate (R03083, EC 4.2.3.4). Catalysed by 3-dehydroquinate synthase: AQ980_22220.
3) 3-Dehydroquinate <=> 3-Dehydroshikimate. 3-Dehydroquinate <=> 3-Dehydroshikimate + H2O (R03084, EC 4.2.1.10). Catalysed by 3-dehydroquinate dehydratase II: AQ980_08825.
4) 3-Dehydroshikimate <=> Shikimate. Shikimate + NADP+ <=> 3-Dehydroshikimate + NADPH + H+ (R02413, EC 1.1.1.25). Catalysed by shikimate dehydrogenase: AQ980_08150.
5) Shikimate <=> Shikimate 3-phosphate. ATP + Shikimate <=> ADP + Shikimate 3-phosphate (R02412, EC 2.7.1.71). Catalysed by shikimate kinase: AQ980_08645.
6) Shikimate 3-phosphate <=> 5-O-(1-Carboxyvinyl)-3-phosphoshikimate. Phosphoenolpyruvate + Shikimate 3-phosphate <=> Orthophosphate + 5-O-(1-Carboxyvinyl)-3-phosphoshikimate (R03460, EC 2.5.1.19). Catalysed by 3-phosphoshikimate 1-carboxyvinyltransferase: AQ980_15985.
7) 5-O-(1-Carboxyvinyl)-3-phosphoshikimate <=> Chorismate. 5-O-(1-Carboxyvinyl)-3-phosphoshikimate <=> Chorismate + Orthophosphate (R01714, EC 4.2.3.5). Catalysed by chorismate synthase: AQ980_16000, AQ980_22225.

[Tryptophan biosynthesis, chorismate => tryptophan (module M00023, complete in this genome)]
1) Chorismate <=> Anthranilate. Chorismate + Ammonia <=> Anthranilate + Pyruvate + H2O (R00985, EC 4.1.3.27). Catalysed by anthranilate synthase component I: AQ980_23640; anthranilate synthase component II: AQ980_23635. Alternatively: Chorismate + L-Glutamine <=> Anthranilate + Pyruvate + L-Glutamate (R00986, EC 4.1.3.27). Catalysed by anthranilate synthase component I: AQ980_23640; anthranilate synthase component II: AQ980_23635.
2) Anthranilate <=> N-(5-Phospho-D-ribosyl)anthranilate. N-(5-Phospho-D-ribosyl)anthranilate + Diphosphate <=> Anthranilate + 5-Phospho-alpha-D-ribose 1-diphosphate (R01073, EC 2.4.2.18). Catalysed by anthranilate phosphoribosyltransferase: AQ980_23630.
3) N-(5-Phospho-D-ribosyl)anthranilate <=> 1-(2-Carboxyphenylamino)-1-deoxy-D-ribulose 5-phosphate (R03509, EC 5.3.1.24). Catalysed by phosphoribosylanthranilate isomerase: AQ980_23620.
4) 1-(2-Carboxyphenylamino)-1-deoxy-D-ribulose 5-phosphate <=> Indoleglycerol phosphate. 1-(2-Carboxyphenylamino)-1-deoxy-D-ribulose 5-phosphate <=> Indoleglycerol phosphate + CO2 + H2O (R03508, EC 4.1.1.48). Catalysed by indole-3-glycerol phosphate synthase: AQ980_23625.
5) Indoleglycerol phosphate <=> L-Tryptophan. L-Serine + Indoleglycerol phosphate <=> L-Tryptophan + D-Glyceraldehyde 3-phosphate + H2O (R02722, EC 4.2.1.20). Catalysed by tryptophan synthase alpha chain: AQ980_23610; tryptophan synthase beta chain: AQ980_23615.

[Threonine biosynthesis, aspartate => homoserine => threonine (module M00018, complete in this genome)]
1) L-Aspartate <=> 4-Phospho-L-aspartate. Reaction R00480 (AQ980_10930, AQ980_21005), as in step 1 of module M00527.
2) 4-Phospho-L-aspartate <=> L-Aspartate 4-semialdehyde. Reaction R02291 (AQ980_10925, AQ980_17830), as in step 2 of module M00527.
3) L-Aspartate 4-semialdehyde <=> L-Homoserine. L-Homoserine + NAD+ <=> L-Aspartate 4-semialdehyde + NADH + H+ (R01773, EC 1.1.1.3). Catalysed by homoserine dehydrogenase: AQ980_02270, AQ980_14255, AQ980_20355. Alternatively: L-Homoserine + NADP+ <=> L-Aspartate 4-semialdehyde + NADPH + H+ (R01775, EC 1.1.1.3). Catalysed by homoserine dehydrogenase: AQ980_02270, AQ980_14255, AQ980_20355.
4) L-Homoserine <=> O-Phospho-L-homoserine. ATP + L-Homoserine <=> ADP + O-Phospho-L-homoserine (R01771, EC 2.7.1.39). Catalysed by homoserine kinase: AQ980_20345.
5) O-Phospho-L-homoserine <=> L-Threonine. O-Phospho-L-homoserine + H2O <=> L-Threonine + Orthophosphate (R01466, EC 4.2.3.1). Catalysed by threonine synthase: AQ980_20350.

[Histidine biosynthesis, PRPP => histidine (module M00026, complete in this genome)]
1) 5-Phospho-alpha-D-ribose 1-diphosphate <=> 1-(5-Phospho-D-ribosyl)-ATP. 1-(5-Phospho-D-ribosyl)-ATP + Diphosphate <=> ATP + 5-Phospho-alpha-D-ribose 1-diphosphate (R01071, EC 2.4.2.17). Catalysed by ATP phosphoribosyltransferase regulatory subunit: AQ980_22785.
2) 1-(5-Phospho-D-ribosyl)-ATP <=> Phosphoribosyl-AMP. Reaction R04035.
3) Phosphoribosyl-AMP <=> 5-(5-Phospho-D-ribosylaminoformimino)-1-(5-phosphoribosyl)-imidazole-4-carboxamide. Phosphoribosyl-AMP + H2O <=> 5-(5-Phospho-D-ribosylaminoformimino)-1-(5-phosphoribosyl)-imidazole-4-carboxamide (R04037, EC 3.5.4.19). Catalysed by phosphoribosyl-AMP cyclohydrolase: AQ980_22750.
4) 5-(5-Phospho-D-ribosylaminoformimino)-1-(5-phosphoribosyl)-imidazole-4-carboxamide <=> N-(5'-Phospho-D-1'-ribulosylformimino)-5-amino-1-(5''-phospho-D-ribosyl)-4-imidazolecarboxamide. Reaction R04640.
5) N-(5'-Phospho-D-1'-ribulosylformimino)-5-amino-1-(5''-phospho-D-ribosyl)-4-imidazolecarboxamide <=> D-erythro-1-(Imidazol-4-yl)glycerol 3-phosphate. Reaction R04558.
6) D-erythro-1-(Imidazol-4-yl)glycerol 3-phosphate <=> 3-(Imidazol-4-yl)-2-oxopropyl phosphate. D-erythro-1-(Imidazol-4-yl)glycerol 3-phosphate <=> 3-(Imidazol-4-yl)-2-oxopropyl phosphate + H2O (R03457, EC 4.2.1.19). Catalysed by imidazoleglycerol-phosphate dehydratase: hisB (AQ980_22770).
7) 3-(Imidazol-4-yl)-2-oxopropyl phosphate <=> L-Histidinol phosphate. L-Histidinol phosphate + 2-Oxoglutarate <=> 3-(Imidazol-4-yl)-2-oxopropyl phosphate + L-Glutamate (R03243, EC 2.6.1.9). Catalysed by histidinol-phosphate aminotransferase: AQ980_15995, AQ980_22210.
8) L-Histidinol phosphate <=> L-Histidinol. L-Histidinol phosphate + H2O <=> L-Histidinol + Orthophosphate (R03013, EC 3.1.3.15). Catalysed by histidinol-phosphatase (PHP family): AQ980_22740.
9) L-Histidinol <=> L-Histidinal. Reaction R03012.
10) L-Histidinal <=> L-Histidine. Reaction R01163.

[Leucine biosynthesis, 2-oxoisovalerate => 2-oxoisocaproate (module M00432, complete in this genome)]
1) 3-Methyl-2-oxobutanoic acid + Acetyl-CoA <=> alpha-Isopropylmalate. alpha-Isopropylmalate + CoA <=> Acetyl-CoA + 3-Methyl-2-oxobutanoic acid + H2O (R01213, EC 2.3.3.13). Catalysed by 2-isopropylmalate synthase: AQ980_22805.
2) alpha-Isopropylmalate <=> (2R,3S)-3-Isopropylmalate. alpha-Isopropylmalate <=> 2-Isopropylmaleate + H2O (R03968, EC 4.2.1.33). Catalysed by 3-isopropylmalate/(R)-2-methylmalate dehydratase large subunit: AQ980_22795; 3-isopropylmalate/(R)-2-methylmalate dehydratase small subunit: leuD (AQ980_22790). Then: (2R,3S)-3-Isopropylmalate <=> 2-Isopropylmaleate + H2O (R04001, EC 4.2.1.33). Catalysed by 3-isopropylmalate/(R)-2-methylmalate dehydratase large subunit: AQ980_22795; 3-isopropylmalate/(R)-2-methylmalate dehydratase small subunit: leuD.
3) (2R,3S)-3-Isopropylmalate => 4-Methyl-2-oxopentanoate. (2R,3S)-3-Isopropylmalate + NAD+ <=> (2S)-2-Isopropyl-3-oxosuccinate + NADH + H+ (R04426, EC 1.1.1.85). Catalysed by 3-isopropylmalate dehydrogenase: AQ980_22800. Then: 4-Methyl-2-oxopentanoate + CO2 <=> (2S)-2-Isopropyl-3-oxosuccinate (R01652). Non-enzymatic.

[dTDP-L-Rha biosynthesis, Glc-1P => dTDP-L-Rha (module M00793, complete in this genome)]
1) D-Glucose 1-phosphate <=> dTDP-glucose. dTTP + D-Glucose 1-phosphate <=> Diphosphate + dTDP-glucose (R02328, EC 2.7.7.24). Catalysed by glucose-1-phosphate thymidylyltransferase: AQ980_23745.
2) dTDP-glucose <=> dTDP-4-oxo-6-deoxy-D-glucose. dTDP-glucose <=> dTDP-4-oxo-6-deoxy-D-glucose + H2O (R06513, EC 4.2.1.46). Catalysed by dTDP-glucose 4,6-dehydratase: AQ980_23735.
3) dTDP-4-oxo-6-deoxy-D-glucose <=> dTDP-4-dehydro-beta-L-rhamnose (R06514, EC 5.1.3.13). Catalysed by dTDP-4-dehydrorhamnose 3,5-epimerase: AQ980_23740.
4) dTDP-4-dehydro-beta-L-rhamnose <=> dTDP-L-rhamnose. dTDP-L-rhamnose + NADP+ <=> dTDP-4-dehydro-beta-L-rhamnose + NADPH + H+ (R02777, EC 1.1.1.133). Catalysed by dTDP-4-dehydrorhamnose reductase: AQ980_23730.

[Glyoxylate cycle (module M00012, complete in this genome)]
1) Acetyl-CoA + Oxaloacetate <=> Citrate. Citrate + CoA <=> Acetyl-CoA + H2O + Oxaloacetate (R00351, EC 2.3.3.1). Catalysed by citrate synthase: AQ980_18190.
2) Citrate <=> cis-Aconitate. Reaction R01325.
3) cis-Aconitate <=> Isocitrate. Reaction R01900.
4) Isocitrate <=> Glyoxylate. Reaction R00479.
5) Acetyl-CoA + Glyoxylate <=> (S)-Malate. (S)-Malate + CoA <=> Acetyl-CoA + H2O + Glyoxylate (R00472, EC 2.3.3.9). Catalysed by malate synthase: AQ980_24495.
6) (S)-Malate <=> Oxaloacetate. (S)-Malate + NAD+ <=> Oxaloacetate + NADH + H+ (R00342, EC 1.1.1.37). Catalysed by malate dehydrogenase: AQ980_06920.

[Further reactions]
- Acetyl-CoA <=> Acetoacetyl-CoA. 2 Acetyl-CoA <=> CoA + Acetoacetyl-CoA (R00238, EC 2.3.1.9). Catalysed by acetyl-CoA C-acetyltransferase: AQ980_02600, AQ980_09800, AQ980_11810.
- 2-Succinylbenzoate <=> 2-Succinylbenzoyl-CoA. ATP + 2-Succinylbenzoate + CoA <=> AMP + Diphosphate + 2-Succinylbenzoyl-CoA (R04030, EC 6.2.1.26). Catalysed by o-succinylbenzoate---CoA ligase: AQ980_05550.
- Hydroxymethylbilane <=> Uroporphyrinogen III. Hydroxymethylbilane <=> Uroporphyrinogen III + H2O (R03165, EC 4.2.1.75). Catalysed by uroporphyrinogen-III synthase: AQ980_07510.
- Coproporphyrinogen III <=> Protoporphyrinogen IX. Coproporphyrinogen III + 2 S-Adenosyl-L-methionine <=> Protoporphyrinogen IX + 2 CO2 + 2 L-Methionine + 2 5'-Deoxyadenosine (R06895, EC 1.3.98.3). Catalysed by oxygen-independent coproporphyrinogen III oxidase: AQ980_25875.
- Glycolate + Oxygen <=> Glyoxylate + Hydrogen peroxide (R00475, EC 1.1.3.15). Catalysed by glycolate dehydrogenase iron-sulfur subunit: AQ980_23335.
- Hydrogen peroxide <=> Oxygen. 2 Hydrogen peroxide <=> Oxygen + 2 H2O (R00009, EC 1.11.1.6). Catalysed by catalase: AQ980_16350, AQ980_24095, AQ980_26010.
- Glycine <=> L-Serine. 5,10-Methylenetetrahydrofolate + Glycine + H2O <=> Tetrahydrofolate + L-Serine (R00945, EC 2.1.2.1). Catalysed by glycine hydroxymethyltransferase: AQ980_02745.
- Hydroxypyruvate <=> D-Glycerate. D-Glycerate + NAD+ <=> Hydroxypyruvate + NADH + H+ (R01388, EC 1.1.1.81). Catalysed by glyoxylate/hydroxypyruvate/2-ketogluconate reductase: AQ980_05275.
- Hydroxypyruvate <=> D-Glycerate. D-Glycerate + NADP+ <=> Hydroxypyruvate + NADPH + H+ (R01392, EC 1.1.1.79, 1.1.1.81). Catalysed by glyoxylate/hydroxypyruvate/2-ketogluconate reductase: AQ980_05275.
- Glycine <=> Ammonia. Glycine + Tetrahydrofolate + NAD+ <=> 5,10-Methylenetetrahydrofolate + Ammonia + CO2 + NADH + H+ (R01221, EC 1.4.1.27). Catalysed by glycine cleavage system P protein (glycine dehydrogenase) subunit 1: AQ980_08685; glycine cleavage system P protein (glycine dehydrogenase) subunit 2: AQ980_08690; dihydrolipoyl dehydrogenase: AQ980_09020, AQ980_10075, acoL (AQ980_15075); glycine cleavage system T protein (aminomethyltransferase): AQ980_08680; glycine cleavage system H protein: AQ980_04510.
- GTP <=> 2,5-Diamino-6-(5-phospho-D-ribosylamino)pyrimidin-4(3H)-one. GTP + 4 H2O <=> Formate + 2,5-Diamino-6-(5-phospho-D-ribosylamino)pyrimidin-4(3H)-one + 2 Orthophosphate (R00425, EC 3.5.4.25). Catalysed by GTP cyclohydrolase II: AQ980_13070.
- 5-Amino-6-(1-D-ribitylamino)uracil + L-3,4-Dihydroxybutan-2-one 4-phosphate <=> 6,7-Dimethyl-8-(D-ribityl)lumazine. 5-Amino-6-(1-D-ribitylamino)uracil + L-3,4-Dihydroxybutan-2-one 4-phosphate <=> 6,7-Dimethyl-8-(D-ribityl)lumazine + 2 H2O + Orthophosphate (R04457, EC 2.5.1.78). Catalysed by 6,7-dimethyl-8-ribityllumazine synthase: ribH (AQ980_09280).
- Riboflavin <=> FMN. ATP + Riboflavin <=> ADP + FMN (R00549, EC 2.7.1.26). Catalysed by riboflavin kinase / FMN adenylyltransferase: AQ980_10885.
- FMN <=> FAD. ATP + FMN <=> Diphosphate + FAD (R00161, EC 2.7.7.2). Catalysed by riboflavin kinase / FMN adenylyltransferase: AQ980_10885.
- Demethylmenaquinol <=> Menaquinol. Demethylmenaquinol + S-Adenosyl-L-methionine <=> Menaquinol + S-Adenosyl-L-homocysteine (R09736, EC 2.1.1.163). Catalysed by demethylmenaquinone methyltransferase / 2-methoxy-6-polyprenyl-1,4-benzoquinol methylase: AQ980_22240.
- 2-Methoxy-6-all-trans-polyprenyl-1,4-benzoquinol <=> 5-Methoxy-2-methyl-3-(all-trans-polyprenyl)benzene-1,4-diol. S-Adenosyl-L-methionine + 2-Methoxy-6-all-trans-polyprenyl-1,4-benzoquinol <=> S-Adenosyl-L-homocysteine + 5-Methoxy-2-methyl-3-(all-trans-polyprenyl)benzene-1,4-diol (R09737, EC 2.1.1.201). Catalysed by demethylmenaquinone methyltransferase / 2-methoxy-6-polyprenyl-1,4-benzoquinol methylase: AQ980_22240.
- 3,4-Dihydroxy-L-phenylalanine <=> 4,5-seco-Dopa. 3,4-Dihydroxy-L-phenylalanine + Oxygen <=> 4,5-seco-Dopa (R08836, EC 1.13.11.-). Catalysed by 4,5-DOPA dioxygenase extradiol: AQ980_20815.
- D-Glyceraldehyde 3-phosphate + Pyruvate <=> 1-Deoxy-D-xylulose 5-phosphate. Pyruvate + D-Glyceraldehyde 3-phosphate <=> 1-Deoxy-D-xylulose 5-phosphate + CO2 (R05636, EC 2.2.1.7). Catalysed by 1-deoxy-D-xylulose-5-phosphate synthase: AQ980_08940.
- 4-(Cytidine 5'-diphospho)-2-C-methyl-D-erythritol <=> 2-Phospho-4-(cytidine 5'-diphospho)-2-C-methyl-D-erythritol. 4-(Cytidine 5'-diphospho)-2-C-methyl-D-erythritol + ATP <=> 2-Phospho-4-(cytidine 5'-diphospho)-2-C-methyl-D-erythritol + ADP (R05634, EC 2.7.1.148). Catalysed by 4-diphosphocytidyl-2-C-methyl-D-erythritol kinase: ipk (AQ980_01555).
- 2-Phospho-4-(cytidine 5'-diphospho)-2-C-methyl-D-erythritol <=> 2-C-Methyl-D-erythritol 2,4-cyclodiphosphate. 2-Phospho-4-(cytidine 5'-diphospho)-2-C-methyl-D-erythritol <=> 2-C-Methyl-D-erythritol 2,4-cyclodiphosphate + CMP (R05637, EC 4.6.1.12). Catalysed by 2-C-methyl-D-erythritol 2,4-cyclodiphosphate synthase: AQ980_01265.
- Indoleglycerol phosphate <=> Indole. Indoleglycerol phosphate <=> Indole + D-Glyceraldehyde 3-phosphate (R02340, EC 4.2.1.20). Catalysed by tryptophan synthase alpha chain: AQ980_23610; tryptophan synthase beta chain: AQ980_23615.
- L-4-Hydroxyphenylglycine + L-Arginine + L-Serine <=> Nocardicin G. 5 ATP + 3 L-4-Hydroxyphenylglycine + L-Arginine + L-Serine + H2O <=> 5 AMP + 5 Diphosphate + Nocardicin G + L-4-Hydroxyphenylglycyl-L-arginine (R10880). Catalysed by MbtH protein: AQ980_18080.
- D-Glucose 1-phosphate <=> ADP-glucose. ATP + D-Glucose 1-phosphate <=> Diphosphate + ADP-glucose (R00948, EC 2.7.7.27). Catalysed by glucose-1-phosphate adenylyltransferase: glgC (AQ980_05470), AQ980_05475.
- L-Citrulline <=> N-(L-Arginino)succinate. ATP + L-Citrulline + L-Aspartate <=> AMP + Diphosphate + N-(L-Arginino)succinate (R01954, EC 6.3.4.5). Catalysed by argininosuccinate synthase: AQ980_06730.
- N-(L-Arginino)succinate <=> L-Arginine. N-(L-Arginino)succinate <=> Fumarate + L-Arginine (R01086, EC 4.3.2.1). Catalysed by argininosuccinate lyase: AQ980_12215.
- Chorismate <=> Prephenate (R01715, EC 5.4.99.5). Catalysed by 3-deoxy-7-phosphoheptulonate synthase / chorismate mutase: AQ980_06440, AQ980_16005.
- Prephenate <=> Phenylpyruvate. Prephenate <=> Phenylpyruvate + H2O + CO2 (R01373, EC 4.2.1.51). Catalysed by prephenate dehydratase: AQ980_07650.
- Phenylpyruvate <=> L-Phenylalanine. L-Phenylalanine + 2-Oxoglutarate <=> Phenylpyruvate + L-Glutamate (R00694, EC 2.6.1.1, 2.6.1.9). Catalysed by aspartate aminotransferase: AQ980_22060; histidinol-phosphate aminotransferase: AQ980_15995, AQ980_22210.
- L-Arogenate <=> L-Phenylalanine. L-Arogenate <=> L-Phenylalanine + H2O + CO2 (R00691, EC 4.2.1.51). Catalysed by prephenate dehydratase: AQ980_07650.
- trans,trans-Farnesyl diphosphate <=> all-trans-Heptaprenyl diphosphate. trans,trans-Farnesyl diphosphate + 4 Isopentenyl diphosphate <=> all-trans-Heptaprenyl diphosphate + 4 Diphosphate (R09247, EC 2.5.1.30). Catalysed by heptaprenyl diphosphate synthase component 1: AQ980_22245.
- Acetyl-CoA <=> Malonyl-CoA. ATP + Acetyl-CoA + HCO3- <=> ADP + Orthophosphate + Malonyl-CoA (R00742, EC 6.4.1.2). Catalysed by acetyl-CoA carboxylase, biotin carboxylase subunit: AQ980_08905, AQ980_13880; acetyl-CoA carboxylase carboxyl transferase subunit alpha: AQ980_06875; acetyl-CoA carboxylase carboxyl transferase subunit beta: AQ980_06870; acetyl-CoA carboxylase biotin carboxyl carrier protein: AQ980_08900, AQ980_13885.
- Acetaldehyde <=> Acetate. Acetaldehyde + NAD+ + H2O <=> Acetate + NADH + H+ (R00710, EC 1.2.1.3). Catalysed by aldehyde dehydrogenase (NAD+): AQ980_12190, AQ980_15425, AQ980_23390.
- Acetate <=> Acetyl-CoA. ATP + Acetate + CoA <=> AMP + Diphosphate + Acetyl-CoA (R00235, EC 6.2.1.1). Catalysed by acetyl-CoA synthetase: AQ980_06550, AQ980_06650, AQ980_13905.
